One subsystem of matlab (sysbiolux/ISB705MetabolicNetworkModeling), a genome-scale metabolic model of Homo sapiens: 22 reactions and 20 genes.

1. Beta-N-Acetylglucosaminylglycopeptide Beta-1, 4-Galactosyltransferase, Golgi, EC 2.4.1.38
   2 Uridine-5'-Diphosphate-D-Galactose + Core 4 → 2 H+ + 2 Uridine Diphosphate + Keratan Sulfate Ii Biosynthesis, Precursor 1  (Golgi apparatus)
   Genes: B4GALT3 or B4GALT2 or B4GALT2 or B4GALT1 or B4GALT5
   Evidence: PMID 10747980, 12512857, 1903938, 3094506, 3144273, 9405390, 9435216
   Note: Keratan sulfate II biosynthesis NCD

2. Beta-Galactoside Alpha-2, 3-Sialyltransferase, EC 2.4.99.4
   Cytidine-5'-Monophosphate-N-Acetyl-Beta-Neuraminate + Keratan Sulfate Ii Biosynthesis, Precursor 1 → H+ + Keratan Sulfate Ii Boisynthesis, Precursor 2 + Cytidine 5'-Monophosphate  (Golgi apparatus)
   Genes: ST3GAL4 or ST3GAL1 or ST3GAL2 or ST3GAL1
   Evidence: PMID 10504389, 7901202, 8027041, 8288606, 8920913

3. N-Acetyllactosaminide Beta-1, 3-N-Acetylglucosaminyltransferase, Golgi Apparatus, EC 2.4.1.149
   Uridine-5'-Diphosphate-N-Acetyl-Alpha-D-Glucosamine + Keratan Sulfate Ii Boisynthesis, Precursor 2 → H+ + Uridine Diphosphate + Keratan Sulfate Ii Biosynthesis, Precursor 3  (Golgi apparatus)
   Genes: B3GNT4 or B3GNT2 or B4GAT1 or QTGAL or B3GNT8 or B3GNT7 or B3GNT8 or B3GNT2 or B3GNT3
   Evidence: PMID 10747980, 11042166, 12061784, 12512857, 15560372, 15620693, 9405606

4. Beta-N-Acetylglucosaminylglycopeptide Beta-1, 4-Galactosyltransferase, Golgi, EC 2.4.1.38
   Uridine-5'-Diphosphate-D-Galactose + Keratan Sulfate Ii Biosynthesis, Precursor 3 → H+ + Uridine Diphosphate + Keratan Sulfate Ii Biosynthesis, Precursor 4  (Golgi apparatus)
   Genes: B4GALT5 or B4GALT2 or B4GALT3 or B4GALT2 or B4GALT1
   Evidence: PMID 10747980, 12512857, 1903938, 3094506, 3144273, 9405390, 9435216
   Note: Keratan sulfate II biosynthesis NCD

5. N-Acetyllactosaminide Beta-1, 3-N-Acetylglucosaminyltransferase, Golgi Apparatus, EC 2.4.1.149
   Uridine-5'-Diphosphate-N-Acetyl-Alpha-D-Glucosamine + Keratan Sulfate Ii Biosynthesis, Precursor 4 → H+ + Uridine Diphosphate + Keratan Sulfate Ii Biosynthesis, Precursor 5  (Golgi apparatus)
   Genes: B3GNT2 or B4GAT1 or B3GNT2 or B3GNT8 or B3GNT7 or B3GNT8 or QTGAL or B3GNT4 or B3GNT3
   Evidence: PMID 10747980, 11042166, 12061784, 12512857, 15560372, 15620693, 9405606

6. Galactose/N-Acetylglucosamine 6-O-Sulfotransferase, Golgi Apparatus, EC 2.8.2.5
   Keratan Sulfate Ii Biosynthesis, Precursor 5 + 3'-Phosphoadenylyl Sulfate → H+ + Keratan Sulfate Ii Biosynthesis, Precursor 6 + Adenosine 3,5-Bismonophosphate  (Golgi apparatus)
   Genes: CHST5 or CHST2 or CHST5 or CHST4 or CHST6
   Evidence: PMID 10330415, 10491328, 10913333, 11278593, 12403612, 12855678, 9722682

7. Beta-N-Acetylglucosaminylglycopeptide Beta-1, 4-Galactosyltransferase, Golgi, EC 2.4.1.38
   Uridine-5'-Diphosphate-D-Galactose + Keratan Sulfate Ii Biosynthesis, Precursor 6 → H+ + Uridine Diphosphate + Keratan Sulfate Ii Biosynthesis, Precursor 7  (Golgi apparatus)
   Genes: B4GALT3 or B4GALT1 or B4GALT2 or B4GALT2 or B4GALT5
   Evidence: PMID 10747980, 12512857, 1903938, 3094506, 3144273, 9405390, 9435216
   Note: Keratan sulfate II biosynthesis NCD

8. N-Acetyllactosaminide Beta-1, 3-N-Acetylglucosaminyltransferase, Golgi Apparatus, EC 2.4.1.149
   Uridine-5'-Diphosphate-N-Acetyl-Alpha-D-Glucosamine + Keratan Sulfate Ii Biosynthesis, Precursor 7 → H+ + Uridine Diphosphate + Keratan Sulfate Ii Biosynthesis, Precursor 8  (Golgi apparatus)
   Genes: B3GNT2 or B4GAT1 or B3GNT2 or B3GNT8 or B3GNT7 or B3GNT8 or QTGAL or B3GNT4 or B3GNT3
   Evidence: PMID 10747980, 11042166, 12061784, 12512857, 15560372, 15620693, 9405606

9. Galactose/N-Acetylglucosamine 6-O-Sulfotransferase, Golgi Apparatus, EC 2.8.2.5
   Keratan Sulfate Ii Biosynthesis, Precursor 8 + 3'-Phosphoadenylyl Sulfate → H+ + Keratan Sulfate Ii Biosynthesis, Precursor 9 + Adenosine 3,5-Bismonophosphate  (Golgi apparatus)
   Genes: CHST5 or CHST2 or CHST5 or CHST4 or CHST6
   Evidence: PMID 10330415, 10491328, 10913333, 11278593, 12403612, 12855678, 9722682

10. Beta-N-Acetylglucosaminylglycopeptide Beta-1, 4-Galactosyltransferase, Golgi, EC 2.4.1.38
   Uridine-5'-Diphosphate-D-Galactose + Keratan Sulfate Ii Biosynthesis, Precursor 9 → H+ + Uridine Diphosphate + Keratan Sulfate Ii Biosynthesis, Precursor 10  (Golgi apparatus)
   Genes: B4GALT3 or B4GALT1 or B4GALT2 or B4GALT2 or B4GALT5
   Evidence: PMID 10747980, 12512857, 3094506, 3144273, 9405390, 9435216
   Note: Keratan sulfate II biosynthesis NCD

11. Galactose/N-Acetylglucosamine 6-O-Sulfotransferase, Golgi Apparatus, EC 2.8.2.5
   Keratan Sulfate Ii Biosynthesis, Precursor 10 + 3'-Phosphoadenylyl Sulfate → H+ + Adenosine 3,5-Bismonophosphate + Keratan Sulfate Ii (Core 4-Linked)  (Golgi apparatus)
   Genes: CHST1 or CHST3
   Evidence: PMID 12403612, 8991509, 9405439, 9714738

12. Beta-Galactoside Alpha-2, 3-Sialyltransferase (Core 2), EC 2.4.99.4
   Core 2 + Cytidine-5'-Monophosphate-N-Acetyl-Beta-Neuraminate → H+ + Cytidine 5'-Monophosphate + Keratan Sulfate Ii Biosynthesis, Precursor 1  (Golgi apparatus)
   Genes: ST3GAL4 or ST3GAL1 or ST3GAL2 or ST3GAL1
   Evidence: PMID 10504389, 7901202, 8027041, 8288606, 8920913

13. Beta-N-Acetylglucosaminylglycopeptide Beta-1, 4-Galactosyltransferase, Golgi, EC 2.4.1.38
   Uridine-5'-Diphosphate-D-Galactose + Keratan Sulfate Ii Biosynthesis, Precursor 1 → H+ + Uridine Diphosphate + Keratan Sulfate Ii Biosynthesis, Precursor 2  (Golgi apparatus)
   Genes: B4GALT3 or B4GALT1 or B4GALT2 or B4GALT2 or B4GALT5
   Evidence: PMID 12512857, 1903938, 3094506, 3144273, 9405390, 9435216
   Note: Keratan sulfate II biosynthesis NCD

14. N-Acetyllactosaminide Beta-1, 3-N-Acetylglucosaminyltransferase, Golgi Apparatus, EC 2.4.1.149
   Uridine-5'-Diphosphate-N-Acetyl-Alpha-D-Glucosamine + Keratan Sulfate Ii Biosynthesis, Precursor 2 → H+ + Uridine Diphosphate + Keratan Sulfate Ii Biosynthesis, Precursor 3  (Golgi apparatus)
   Genes: B4GAT1 or B3GNT2 or B3GNT7 or B3GNT8 or B3GNT8 or QTGAL or B3GNT3 or B3GNT2 or B3GNT4
   Evidence: PMID 10747980, 11042166, 12061784, 12512857, 15560372, 15620693, 9405606

15. Beta-N-Acetylglucosaminylglycopeptide Beta-1, 4-Galactosyltransferase, Golgi, EC 2.4.1.38
   Uridine-5'-Diphosphate-D-Galactose + Keratan Sulfate Ii Biosynthesis, Precursor 3 → H+ + Uridine Diphosphate + Keratan Sulfate Ii Biosynthesis, Precursor 4  (Golgi apparatus)
   Genes: B4GALT3 or B4GALT1 or B4GALT2 or B4GALT2 or B4GALT5
   Evidence: PMID 12512857, 1903938, 3094506, 3144273, 9405390, 9435216
   Note: Keratan sulfate II biosynthesis NCD

16. N-Acetyllactosaminide Beta-1, 3-N-Acetylglucosaminyltransferase, Golgi Apparatus, EC 2.4.1.149
   Uridine-5'-Diphosphate-N-Acetyl-Alpha-D-Glucosamine + Keratan Sulfate Ii Biosynthesis, Precursor 4 → H+ + Uridine Diphosphate + Keratan Sulfate Ii Biosynthesis, Precursor 5  (Golgi apparatus)
   Genes: B3GNT4 or B3GNT8 or B4GAT1 or QTGAL or B3GNT8 or B3GNT7 or B3GNT3 or B3GNT2 or B3GNT2
   Evidence: PMID 10747980, 11042166, 12061784, 12512857, 15560372, 15620693, 9405606

17. Galactose/N-Acetylglucosamine 6-O-Sulfotransferase, Golgi Apparatus, EC 3.1.6.12
   Keratan Sulfate Ii Biosynthesis, Precursor 5 + 3'-Phosphoadenylyl Sulfate → H+ + Keratan Sulfate Ii Biosynthesis, Precursor 6 + Adenosine 3,5-Bismonophosphate  (Golgi apparatus)
   Genes: CHST5 or CHST2 or CHST5 or CHST4 or CHST6
   Evidence: PMID 10330415, 10491328, 10913333, 11278593, 12403612, 12855678, 9722682

18. Beta-N-Acetylglucosaminylglycopeptide Beta-1, 4-Galactosyltransferase, Golgi, EC 2.4.1.38
   Uridine-5'-Diphosphate-D-Galactose + Keratan Sulfate Ii Biosynthesis, Precursor 6 → H+ + Uridine Diphosphate + Keratan Sulfate Ii Biosynthesis, Precursor 7  (Golgi apparatus)
   Genes: B4GALT3 or B4GALT1 or B4GALT2 or B4GALT2 or B4GALT5
   Evidence: PMID 12512857, 1903938, 3094506, 3144273, 9405390, 9435216
   Note: Keratan sulfate II biosynthesis NCD

19. N-Acetyllactosaminide Beta-1, 3-N-Acetylglucosaminyltransferase, Golgi Apparatus, EC 2.4.1.149
   Uridine-5'-Diphosphate-N-Acetyl-Alpha-D-Glucosamine + Keratan Sulfate Ii Biosynthesis, Precursor 7 → H+ + Uridine Diphosphate + Keratan Sulfate Ii Biosynthesis, Precursor 8  (Golgi apparatus)
   Genes: B3GNT3 or B4GAT1 or B3GNT8 or B3GNT2 or B3GNT4 or B3GNT8 or B3GNT2 or B3GNT7 or QTGAL
   Evidence: PMID 10747980, 11042166, 12061784, 12512857, 15560372, 15620693, 9405606

20. Galactose/N-Acetylglucosamine 6-O-Sulfotransferase, Golgi Apparatus
   Keratan Sulfate Ii Biosynthesis, Precursor 8 + 3'-Phosphoadenylyl Sulfate → H+ + Keratan Sulfate Ii Biosynthesis, Precursor 9 + Adenosine 3,5-Bismonophosphate  (Golgi apparatus)
   Genes: CHST5 or CHST2 or CHST5 or CHST4 or CHST6
   Evidence: PMID 10330415, 10491328, 10913333, 11278593, 12403612, 12855678, 9722682

21. Beta-N-Acetylglucosaminylglycopeptide Beta-1, 4-Galactosyltransferase, Golgi, EC 2.4.1.38
   Uridine-5'-Diphosphate-D-Galactose + Keratan Sulfate Ii Biosynthesis, Precursor 9 → H+ + Uridine Diphosphate + Keratan Sulfate Ii Biosynthesis, Precursor 10  (Golgi apparatus)
   Genes: B4GALT5 or B4GALT1 or B4GALT2 or B4GALT2 or B4GALT3
   Evidence: PMID 12512857, 1903938, 3094506, 3144273, 9405390, 9435216
   Note: Keratan sulfate II biosynthesis NCD

22. Galactose/N-Acetylglucosamine 6-O-Sulfotransferase, Golgi Apparatus
   Keratan Sulfate Ii Biosynthesis, Precursor 10 + 3'-Phosphoadenylyl Sulfate → H+ + Adenosine 3,5-Bismonophosphate + Keratan Sulfate Ii (Core 2-Linked)  (Golgi apparatus)
   Genes: CHST1 or CHST3
   Evidence: PMID 12403612, 8991509, 9405439, 9714738

Subsystem: Keratan sulfate synthesis